359787.11 (emmamglass/PATHGENN): Glyoxylate and dicarboxylate metabolism
Organism: Staphylococcus aureus subsp. aureus JH1
7 reactions and 18 genes.
The model file names no subsystems; reactions are grouped by the subsystem or pathway that their identifiers have in BiGG, VMH, KEGG or MetaCyc, so a group may be only a fragment of its pathway.
The model names genes by KEGG entries, such as ccel:CCDG5_1790. These are probably homologs, not this organism's own genes.

reaction | equation | compartment | EC | gene rule | PMID
Phosphoglycolate Phosphatase, Glyoxysomal | 2-Phosphoglycolate + H2O => Phosphate + Glycolate | cytosol | 3.1.3.18 | ccel:CCDG5_1790 or sav:SAV0572 or sau:SA0513 | -
Glycolate dehydrogenase (NAD) | NAD + Glycolate <=> Glyoxalate + NADH + H+ | cytosol | 1.1.1.26, 1.1.1.29, 1.1.99.14 | sav:SAV2305 or sav:SAV0930 | -
Glyoxylate Reductase (Nadp+) | NADP + Glycolate <=> NADPH + Glyoxalate + H+ | cytosol | 1.1.1.26, 1.1.1.79 | bpf:BpOF4_16080 | -
Aminomethyltransferase | NAD + Glycine + Tetrahydrofolate <=> NADH + CO2 + NH3 + 5-10-Methylenetetrahydrofolate | cytosol | 1.4.4.2, 1.8.1.4, 2.1.2.10 | sau:SA1366 or snl:BJD96_01255 or sau:SA0946 or sau:SA1349 or sau:SA0760 or sau:SA1365 or sau:SA1367 | -
CAT | 2 H2O2 => 2 H2O + O2 | cytosol | 1.11.1.21, 1.11.1.6 | sau:SA1170 or rsa:RSal33209_0845 | -
Nad+ Oxidoreductase | NAD + Formate => NADH + CO2 | cytosol | 1.17.1.9, 1.2.1.2 | sau:SA2102 or saj:SaurJH9_0162 | -
(3R)-3-Hydroxybutanoyl-CoA hydro-lyase | (R)-3-Hydroxybutanoyl-CoA <=> H2O + Crotonyl-CoA | cytosol | 4.2.1.55 | ggh:GHH_c22030 | -